Lipids in an organism or community that the file does not name
Subsystem of SRR9205695.asm1 (Gibbons-Lab/2021_microbiome_course_data), a genome-scale metabolic model of an organism or community that the file does not name. It holds 5 reactions and 6 genes.
The model file names no subsystems; reactions are grouped by the subsystem or pathway that their identifiers have in BiGG, VMH, KEGG or MetaCyc, so a group may be only a fragment of its pathway.

- Acetyl-CoA + Decanoyl CoA <-> 3-Oxododecanoyl-CoA + Coenzyme A in the cytosol. Acetyl CoA C acyltransferase  decanoyl CoA (EC 2.3.1.16), no gene assigned. Rhea 31183, 31184; KEGG R04742; MetaNetX MNXR95200.
- 2 2-Methylbutanoyl-CoA + O2 -> 2 Trans-2-Methylbut-2-enoyl-CoA + 2 H2O in the cytosol. Acyl CoA dehydrogenase  2 methylbutnoyl CoA (EC 1.3.99.2), encoded by k141_26_115. MetaNetX MNXR95309.
- Decanoyl CoA + Nicotinamide adenine dinucleotide <-> Trans-Dec-2-enoyl-CoA + H+ + Nicotinamide adenine dinucleotide - reduced in the cytosol. Acyl CoA dehydrogenase  decanoyl CoA (EC 1.3.99.3), encoded by k141_26_115. MetaNetX MNXR95312.
- Nicotinamide adenine dinucleotide + Palmitoyl-CoA (n-C16:0CoA) <-> H+ + Trans-Hexadec-2-enoyl-CoA + Nicotinamide adenine dinucleotide - reduced in the cytosol. Acyl-CoA dehydrogenase (hexadecanoyl-CoA), encoded by k141_26_115. Rhea 46072, 46073; MetaNetX MNXR95316.
- Acetyl-CoA + 17 H+ + 6 Malonyl CoA + 12 Nicotinamide adenine dinucleotide phosphate - reduced -> 6 CO2 + 7 Coenzyme A + 5 H2O + 12 Nicotinamide adenine dinucleotide phosphate + Tetradecanoate (n-C14:0) in the cytosol. B-ketoacyl synthetase (n-C14:0) (EC 2.3.1.41), encoded by (k141_15_8 and k141_39_498 and k141_52_57 and k141_61_2) or (k141_15_8 and k141_39_498 and k141_52_57 and k141_61_2 and k141_62_90). MetaNetX MNXR100917.